One subsystem of Lactobacillus reuteri strain 111f (Tjmoutinho/Lactobacillus), a genome-scale metabolic model of Limosilactobacillus reuteri: 16 reactions and 11 genes.
The model file names no subsystems; reactions are grouped by the subsystem or pathway that their identifiers have in BiGG, VMH, KEGG or MetaCyc, so a group may be only a fragment of its pathway.

- ATP + L-Glutamate <=> ADP + L-Glutamyl 5-phosphate in the cytosol. ATP:L-glutamate 5-phosphotransferase (EC 2.7.2.11), encoded by 1598_._334_._peg_._454.
- NADPH + H+ + L-Glutamyl 5-phosphate => NADP + Phosphate + L-Glutamate5-semialdehyde in the cytosol. L-glutamate-5-semialdehyde:NADP+ 5-oxidoreductase (phosphorylating) (EC 1.2.1.41), encoded by 1598_._334_._peg_._453.
- L-Glutamate5-semialdehyde => H2O + H+ + 1-Pyrroline-5-carboxylate in the cytosol. L-glutamate 5-semialdehyde dehydratase (spontaneous), no gene assigned.
- NADP + L-Proline <=> NADPH + 2 H+ + 1-Pyrroline-5-carboxylate in the cytosol. L-Proline:NADP+ 5-oxidoreductase (EC 1.5.1.2), encoded by 1598_._334_._peg_._1524 or 1598_._334_._peg_._452.
- NAD + L-Proline <=> NADH + 2 H+ + 1-Pyrroline-5-carboxylate in the cytosol. L-Proline:NAD+ 5-oxidoreductase (EC 1.5.1.2), encoded by 1598_._334_._peg_._1524 or 1598_._334_._peg_._452.
- L-Glutamate + L-Glutamate5-semialdehyde => 2-Oxoglutarate + Ornithine in the cytosol. L-Ornithine:2-oxo-acid aminotransferase (EC 2.6.1.13), no gene assigned.
- Ornithine + H+ => CO2 + Putrescine in the cytosol. L-ornithine carboxy-lyase (putrescine-forming) (EC 4.1.1.17), encoded by 1598_._334_._peg_._281.
- H2O + N-Acetylornithine <=> Acetate + Ornithine in the cytosol. N2-Acetyl-L-ornithine amidohydrolase (EC 3.5.1.14, 3.5.1.16), encoded by 1598_._334_._peg_._726.
- Ornithine + Carbamoylphosphate => Phosphate + H+ + Citrulline in the cytosol. Carbamoyl-phosphate:L-ornithine carbamoyltransferase (EC 2.1.3.3), encoded by 1598_._334_._peg_._554.
- H2O + NADP + gamma-glutamyl-gamma-butyraldehyde => NADPH + 2 H+ + gamma-Glutamyl-GABA in the cytosol. gamma-glutamyl-gamma aminobutyric acid dehydrogenase (EC 1.2.1.-), encoded by 1598_._334_._peg_._287.
- H2O + L-Arginine => NH3 + Citrulline in the cytosol. L-Arginine iminohydrolase (EC 3.5.3.6), encoded by 1598_._334_._peg_._1981 or 1598_._334_._peg_._1981.
- H2O + 4-Guanidinobutanamide => NH3 + 4-Guanidinobutanoate in the cytosol. 4-Guanidinobutanamide amidohydrolase (EC 3.5.1.4), encoded by 1598_._334_._peg_._455.
- H2O + 4-Guanidinobutanoate <=> Urea + GABA in the cytosol. 4-Guanidinobutanoate amidinohydrolase (EC 3.5.3.7), encoded by 1598_._334_._peg_._1794.
- H2O + NAD + 4-Aminobutanal => NADH + 2 H+ + GABA in the cytosol. 4-aminobutanal:NAD+ 1-oxidoreductase (EC 1.2.1.-, 1.2.1.19, 1.2.1.3), encoded by 1598_._334_._peg_._287.
- H2O + NAD + gamma-glutamyl-gamma-butyraldehyde => NADH + 2 H+ + gamma-Glutamyl-GABA in the cytosol. rxn05126 (EC 1.2.1.-), encoded by 1598_._334_._peg_._287.
- 2 H2O + 2 H+ + N2-Succinyl-L-arginine => CO2 + 2 NH3 + N2-Succinyl-L-ornithine in the cytosol. N2-succinyl-L-arginine iminohydrolase (decarboxylating) (EC 2.6.1.69, 3.5.3.23), encoded by 1598_._334_._peg_._1981.

Subsystem: Arginine and proline metabolism